One subsystem of AGORA2 Escherichia coli O104 H4 str 11 4623, a genome-scale metabolic model of Escherichia coli O104 H4 str 11 4623, version 2.01: 9 reactions and 8 genes.

- (S)-3-hydroxybutanoyl-CoA(4-) ⇌ (R)-3-hydroxybutanoyl-CoA(4-) in the cytosol. (S)-3-Hydroxybutanoyl-coa[c] 3-epimerase (EC 5.1.2.3), encoded by (EUJG_RS17265 or EUJG_RS09080) or (EUJG_RS17265 or EUJG_RS09080).
- Acetoacetyl-CoA + Acetate ⇌ Acetoacetate + Acetyl-CoA in the cytosol. Acetyl-CoA:acetoacetyl-CoA transferase, reversible (EC 2.8.3.8), encoded by EUJG_RS21080 and EUJG_RS21080.
- (R)-3-hydroxybutyrate + NAD+ ⇌ Acetoacetate + H+ + NADH in the cytosol. (R)-3-Hydroxybutanoate:NAD+ oxidoreductase (EC 1.1.1.30), encoded by EUJG_RS15360.
- Acetate + Butanoyl-CoA ⇌ Acetyl-CoA + Butyrate in the cytosol. Acetyl-CoA:butyrate-CoA transferase, reversible (EC 2.8.3.8), encoded by EUJG_RS21080 and EUJG_RS21080.
- FAD + glutaryl-CoA(5-) + H+ → crotonoyl-CoA(4-) + CO2 + FADH2 in the cytosol. glutaryl-CoA dehydrogenase (EC 1.3.8.6), no gene assigned.
- crotonoyl-CoA(4-) + H+ + NADH ⇌ Butanoyl-CoA + NAD+ in the cytosol. acyl-CoA dehydrogenase (butanoyl-CoA) (EC 1.3.8.1), encoded by EUJG_RS04935.
- D-Malate + NAD+ → CO2 + NADH + Pyruvate in the cytosol. malate decarboxylating oxidoreductase (decarboxylating) (EC 1.1.1.83), encoded by EUJG_RS20310 and EUJG_RS20310.
- H2O + NAD+ + Succinic semialdehyde ⇌ 2 H+ + NADH + Succinate in the cytosol. succinate-semialdehyde dehydrogenase (NAD), reversible (EC 1.2.1.16, 1.2.1.24), encoded by EUJG_RS22170.
- H2O + NADP+ + Succinic semialdehyde ⇌ 2 H+ + NADPH + Succinate in the cytosol. succinate-semialdehyde dehydrogenase (NADP), reversible (EC 1.2.1.16), encoded by EUJG_RS15740.

Genes: EUJG_RS17265, EUJG_RS09080, EUJG_RS21080, EUJG_RS04935, EUJG_RS15360, EUJG_RS20310, EUJG_RS22170, EUJG_RS15740

Subsystem: Butanoate metabolism